Cardiolipin Biosynthesis CL(12:0/16:0/20:1(11Z)/20:1(13Z)) (PW007266)

Organism: Saccharomyces cerevisiae S288C
Source: YMDB

Proteins:
Probable 1-acyl-sn-glycerol-3-phosphate acyltransferase (SLC1, YDL052C, P33333); Glycerol-3-phosphate O-acyltransferase 1 (GPT1, YBL011W, P32784); Glycerol-3-phosphate O-acyltransferase 2 (GPT2, YKR067W, P36148); Lysophospholipid acyltransferase (ALE1, YOR175C, Q08548); CDP-diacylglycerol--glycerol-3-phosphate 3-phosphatidyltransferase (PGS1, YCL004W, P25578); Phosphatidate cytidylyltransferase (CDS1, YBR029C, P38221); Cardiolipin synthase (CRD1, YDL142C, Q07560); Lipase 5 (TGL5, YOR081C, Q12043); Lipase 4 (TGL4, YKR089C, P36165); Phosphatidylglycerophosphatase GEP4, mitochondrial (GEP4, YHR100C, P38812); Taz1p (N1NWI7); Cld1p (N1P9W4); Mitochondrial distribution and morphology protein 35 (MDM35, YKL053C-A, O60200); Mitochondrial distribution and morphology protein 10 (MDM10, YAL010C, P18409); Maintenance of mitochondrial morphology protein 1 (MMM1, YLL006W, P41800); Mitochondrial distribution and morphology protein 34 (MDM34, YGL219C, P53083); Phosphatidate cytidylyltransferase, mitochondrial (TAM41, YGR046W, P53230); Protein UPS1, mitochondrial (UPS1, YLR193C, Q05776); Lysophosphatidic acid:oleoyl-CoA acyltransferase 1 (LOA1, YPR139C, Q06508); Mitochondrial distribution and morphology protein 12 (MDM12, YOL009C, Q92328)

Metabolites:
Coenzyme A; Glycerol 3-phosphate; Pyrophosphate; LPA(16:0/0:0); Cytidine triphosphate; Palmityl-CoA; Dihydroxyacetone phosphate; Cytidine monophosphate; NADPH; NADP; hexadec-2-enoyl-CoA; palmitoyl-CoA; hydron; water; phosphate; PA(12:0/16:0); PA(16:0/16:1(9Z)); CL(12:0/16:0/20:1(11Z)/20:1(13Z)); 1-MLCL(0:0/16:0/16:0/16:0); 2-MLCL(16:0/16:0/16:0/0:0); CDP-DG(12:0/16:0); CDP-DG(20:1(11Z)/20:1(13Z)); PGP(16:0/16:0); PG(16:0/16:0); Glycerone phosphate

Reactions of these enzymes among the pathway's metabolites:
1. PA(12:0/16:0) + Hydrogen Ion + Cytidine triphosphate => Pyrophosphate + CDP-DG(12:0/16:0); enzyme: Phosphatidate cytidylyltransferase (CDS1), Phosphatidate cytidylyltransferase, mitochondrial (TAM41)
2. CDP-DG(12:0/16:0) + Glycerol 3-phosphate => PGP(16:0/16:0) + Hydrogen Ion + Cytidine monophosphate; enzyme: CDP-diacylglycerol--glycerol-3-phosphate 3-phosphatidyltransferase (PGS1)
3. PGP(16:0/16:0) + water => phosphate + PG(16:0/16:0); enzyme: Phosphatidylglycerophosphatase GEP4, mitochondrial (GEP4)
4. PG(16:0/16:0) + CDP-DG(20:1(11Z)/20:1(13Z)) => Cytidine monophosphate + Hydrogen Ion + CL(12:0/16:0/20:1(11Z)/20:1(13Z)); enzyme: Cardiolipin synthase (CRD1)
5. CL(12:0/16:0/20:1(11Z)/20:1(13Z)) => 1-MLCL(0:0/16:0/16:0/16:0); enzyme: Cld1p (N1P9W4)
6. 2-MLCL(16:0/16:0/16:0/0:0) => CL(12:0/16:0/20:1(11Z)/20:1(13Z)); enzyme: Taz1p (N1NWI7)